One subsystem of bin_176 (David-Lee86/min-com-choc), a genome-scale metabolic model of an organism or community that the file does not name: 5 reactions and 4 genes.

- α-D-glucopyranose 1-phosphate <-> D-glucopyranose 6-phosphate in the cytosol. alpha-D-Glucose 1-phosphate 1,6-phosphomutase, encoded by (bin_176_contig14_27036_27194_+) or (bin_176_contig14_26347_27018_+) or (bin_176_contig14_27220_28050_+).
- H2O + α-D-glucopyranose 1-phosphate -> phosphate + D-glucopyranose in the cytosol. D-Glucose-1-phosphate phosphohydrolase, no gene assigned.
- D-glucopyranose + ATP -> D-glucopyranose 6-phosphate + ADP + H+ in the cytosol. ATP:D-glucose 6-phosphotransferase, encoded by bin_176_contig4_21989_22966_-.
- a ubiquinone [cytosol] + D-glucopyranose [extracellular] -> a ubiquinol [cytosol] + D-glucono-1,5-lactone [extracellular]. D-glucose:ubiquinone oxidoreductase, no gene assigned.
- D-glucono-1,5-lactone + H2O -> H+ + D-gluconate in the cytosol. D-Glucono-1,5-lactone lactonohydrolase, no gene assigned.

Genes: bin_176_contig14_27036_27194_+, bin_176_contig14_26347_27018_+, bin_176_contig14_27220_28050_+, bin_176_contig4_21989_22966_-

Subsystem: glucose and glucose-1-phosphate degradation